Glycerophospholipid metabolism in Haemophilus influenzae biotype aegyptius
Subsystem of 725.21 (emmamglass/Bacterial_Pathogens_GENRE_Database), a genome-scale metabolic model of Haemophilus influenzae biotype aegyptius. It holds 11 reactions and 14 genes.
The model file names no subsystems; reactions are grouped by the subsystem or pathway that their identifiers have in BiGG, VMH, KEGG or MetaCyc, so a group may be only a fragment of its pathway.
The model names genes by KEGG entries, such as lwl:FHG68_12300. These are probably homologs, not this organism's own genes.

reaction | equation | compartment | EC | gene rule | PMID
Phsophatidyl-L-serine carboxy-lyase | ps_BS + H+ <=> CO2 + Phosphatidylethanolamine | cytosol | 4.1.1.65 | lwl:FHG68_12300 or haeg:NCTC8502_01078 or lst:LSS_02669 | -
CTP:phosphatidate cytidyltransferase | 1,2-diacyl-sn-glycerol 3-phosphate + CTP <=> CDP-diacylglycerol + PPi | cytosol | 2.7.7.41 | hif:HIBPF_13920 | -
CDPdiacylglycerol:sn-glycerol-3-phosphate 3-phosphatidyltransferase | Glycerol-3-phosphate + CDP-diacylglycerol <=> CMP + H+ + Phosphatidylglycerophosphate | cytosol | 2.7.8.5 | hif:HIBPF_04420 | -
Phosphatidylglycerophosphate phosphohydrolase | Phosphatidylglycerophosphate + H2O <=> Phosphatidylglycerol + Phosphate | cytosol | 3.1.3.27 | hif:HIBPF_20420 or hif:HIBPF_08450 | -
cardiolipin synthase | 2 Phosphatidylglycerol <=> Cardiolipin + Glycerol | cytosol | 2.7.8.- | xph:XppCFBP6546_13635 | -
S-adenosylmethionine:diacylglycerylhomoserine N-methyltransferase (diacylglyceryl-N,N,N-trimethylhomoserine-forming) | DGHS + 3 S-Adenosyl-L-methionine <=> DGTS + 3 S-Adenosyl-homocysteine + 3 H+ | cytosol | - | rpe:RPE_4506 | -
Glycerophosphodiester phosphodiesterase (Glycerophosphoethanolamine) | Glycerophosphoethanolamine + H2O => Aminoethanol + H+ + Glycerol-3-phosphate | cytosol | 3.1.4.2, 3.1.4.46 | hif:HIBPF_16960 | -
1.1.1.8-RXN | Glycerol-3-phosphate + NAD <=> Glycerone-phosphate + NADH + H+ | cytosol | 1.1.1.8, 1.1.1.94 | hif:HIBPF_16050 | -
Glycerol-3-Phosphate Dehydrogenase (Nad(P)+)-(Nadp) | NADP + Glycerol-3-phosphate <=> NADPH + H+ + Glycerone-phosphate | cytosol | 1.1.1.94 | hif:HIBPF_16050 | -
RXN-6841 | FAD + Glycerol-3-phosphate <=> FADH2 + Glycerone-phosphate | cytosol | 1.1.5.3, 1.1.99.5 | hin:HI0683 or hif:HIBPF_16990 or hif:HIBPF_17000 | -
Sn-Glycero-3-Phosphocholine Glycerophosphohydrolase | Glycerophosphocholine + H2O => Choline + H+ + Glycerol-3-phosphate | cytosol | 3.1.4.2, 3.1.4.46 | hif:HIBPF_16960 | -

Genes: lwl:FHG68_12300, haeg:NCTC8502_01078, lst:LSS_02669, hif:HIBPF_20420, hif:HIBPF_08450, hif:HIBPF_16050, hif:HIBPF_13920, hin:HI0683, hif:HIBPF_16990, hif:HIBPF_17000, hif:HIBPF_04420, rpe:RPE_4506, xph:XppCFBP6546_13635, hif:HIBPF_16960